RPMI_8226 (SysBioChalmers/EnzymeConstrained_humanModels): Transport reactions (part 1 of 10)
Organism: Homo sapiens
1898 reactions and 334 genes.

1. HMR_7300
   (alpha-D-mannosyl)7-beta-D-mannosyl-diacetylchitobiosyl-L-asparagine, isoform B (protein) [endoplasmic reticulum] => (alpha-D-mannosyl)7-beta-D-mannosyl-diacetylchitobiosyl-L-asparagine, isoform B (protein) [Golgi apparatus]

2. HMR_3481
   phytanoyl-CoA [cytosol] <=> phytanoyl-CoA [peroxisome]
   Genes: SCP2

3. HMR_3517
   4(R),8-dimethyl-nonanoyl-CoA [cytosol] <=> 4(R),8-dimethyl-nonanoyl-CoA [peroxisome]

4. HMR_1619, EC 6.2.1.7
   3alpha,7alpha,12alpha-trihydroxy-5beta-cholestanate [cytosol] <=> 3alpha,7alpha,12alpha-trihydroxy-5beta-cholestanate [endoplasmic reticulum]
   Genes: SLC27A5 or SLC27A2
   Evidence: PMID 12543708

5. Cholate Coenzyme A Ligase (HMR_1620), EC 6.2.1.7
   3alpha,7alpha,12alpha-trihydroxy-5beta-cholestanate [cytosol] <=> 3alpha,7alpha,12alpha-trihydroxy-5beta-cholestanate [mitochondria]
   Genes: SLC27A5 or SLC27A2
   Evidence: PMID 12543708

6. HMR_1622
   3alpha,7alpha,12alpha-trihydroxy-5beta-cholestanate [cytosol] + ATP [cytosol] + H2O [cytosol] => 3alpha,7alpha,12alpha-trihydroxy-5beta-cholestanate [peroxisome] + ADP [cytosol] + H+ [cytosol] + Pi [cytosol]
   Genes: ABCD3
   Evidence: PMID 17173541

7. 7Alpha-Hydroxycholest-4-En-3-One 12Alpha-Hydroxylase (HMR_1630), EC 1.14.13.95
   25(R)THCA-CoA [cytosol] <=> 25(R)THCA-CoA [mitochondria]
   Genes: CYP8B1
   Evidence: PMID 12543708

8. HMR_1656
   choloyl-CoA [cytosol] <=> choloyl-CoA [peroxisome]
   Evidence: PMID 10884298, 6469982

9. Cholate Coenzyme A Ligase (HMR_1665), EC 6.2.1.7
   cholate [peroxisome] => cholate [cytosol]
   Genes: SLC27A5 or SLC27A2
   Evidence: PMID 12543708

10. Cholate Coenzyme A Ligase (HMR_1666), EC 6.2.1.7
   cholate [mitochondria] => cholate [cytosol]
   Genes: SLC27A5 or SLC27A2
   Evidence: PMID 12543708

11. HMR_1694, EC 2.3.1.176, 2.3.1.16
   3alpha,7alpha-dihydroxy-5beta-cholestanate [cytosol] <=> 3alpha,7alpha-dihydroxy-5beta-cholestanate [mitochondria]
   Genes: ACAA1 or HADHB or MYO5B or ACAA2
   Evidence: PMID 12543708

12. HMR_1695
   3alpha,7alpha-dihydroxy-5beta-cholestanate [cytosol] <=> 3alpha,7alpha-dihydroxy-5beta-cholestanate [endoplasmic reticulum]
   Evidence: PMID 12543708

13. HMR_1696
   3alpha,7alpha-dihydroxy-5beta-cholestanate [cytosol] + ATP [cytosol] + H2O [cytosol] => 3alpha,7alpha-dihydroxy-5beta-cholestanate [peroxisome] + ADP [cytosol] + H+ [cytosol] + Pi [cytosol]
   Genes: ABCD3
   Evidence: PMID 17173541

14. HMR_4271, EC 1.6.1.1, 1.6.1.2
   NADH [mitochondria] + NADP+ [mitochondria] + H+ [inner mitochondria] => H+ [mitochondria] + NAD+ [mitochondria] + NADPH [mitochondria]
   Genes: NNT
   Evidence: PMID 10216162, 12223207

15. HMR_0004
   1-acylglycerol-chylomicron pool [extracellular] => 1-acylglycerol-chylomicron pool [cytosol]

16. HMR_0006, EC 3.1.1.34, 3.1.1.23
   VLDL => 10385 TAG-VLDL pool + VLDL remnant  (extracellular)
   Genes: MGLL or ABHD12 or SDC1 or HSPG2 or ABHD6 or LPL

17. HMR_0007, EC 3.1.1.34
   H2O + TAG-VLDL pool => 1,2-diacylglycerol-VLDL pool + fatty acid-VLDL pool  (extracellular)
   Genes: LPL

18. Lipoprotein Lipase (HMR_0008), EC 3.1.1.34
   1,2-diacylglycerol-VLDL pool + H2O => 1-acylglycerol-VLDL pool + fatty acid-VLDL pool  (extracellular)
   Genes: LPL

19. HMR_0009
   1-acylglycerol-VLDL pool [extracellular] => 1-acylglycerol-VLDL pool [cytosol]

20. HMR_5241
   VLDL remnant [extracellular] => VLDL remnant [lysosome]
   Genes: LDLR

21. HMR 0015 (HMR_0015)
   NEFA blood pool in => 0.0048 (10Z)-heptadecenoic acid + 0.0016 (11Z,14Z)-eicosadienoic acid + 0.0016 (11Z,14Z,17Z)-eicosatrienoic acid + 0.0001 (13Z)-eicosenoic acid + 0.0001 (13Z)-octadecenoic acid + 0.0001 (13Z,16Z)-docosadienoic acid + 0.0001 (4Z,7Z,10Z,13Z,16Z)-DPA + 0.0001 (6Z,9Z)-octadecadienoic acid + 0.0001 (6Z,9Z,12Z,15Z,18Z)-TPA + 0.0001 (6Z,9Z,12Z,15Z,18Z,21Z)-THA + 0.0001 (7Z)-octadecenoic acid + 0.0001 (7Z)-tetradecenoic acid + 0.0001 (9E)-tetradecenoic acid + 0.0001 (9Z,12Z,15Z,18Z)-TTA + 0.0001 (9Z,12Z,15Z,18Z,21Z)-TPA + 0.0001 10,13,16,19-docosatetraenoic acid + 0.0001 10,13,16-docosatriynoic acid + 0.0001 12,15,18,21-tetracosatetraenoic acid + 0.0001 13,16,19-docosatrienoic acid + 0.0001 7-palmitoleic acid + 0.0001 8,11-eicosadienoic acid + 0.0001 9-eicosenoic acid + 0.0001 9-heptadecylenic acid + 0.0017 adrenic acid + 0.0137 arachidonate + 0.0007 behenic acid + 0.0005 cerotic acid + 0.0001 cis-cetoleic acid + 0.0002 cis-erucic acid + 0.0001 cis-gondoic acid + 0.0001 cis-vaccenic acid + 0.0046 DHA + 0.0025 dihomo-gamma-linolenate + 0.0019 DPA + 0.0011 eicosanoate + 0.0001 elaidate + 0.002 EPA + 0.0048 gamma-linolenate + 0.0001 henicosanoic acid + 0.0034 lauric acid + 0.0012 lignocerate + 0.071 linoleate + 0.0005 linolenate + 0.0056 margaric acid + 0.0005 mead acid + 0.0283 myristic acid + 0.0003 nervonic acid + 0.0001 nonadecylic acid + 0.3746 oleate + 0.0001 omega-3-arachidonic acid + 0.2949 palmitate + 0.0686 palmitolate + 0.003 pentadecylic acid + 0.0001 physeteric acid + 0.1031 stearate + 0.0001 stearidonic acid + 0.0002 tricosanoic acid + 0.0001 tridecylic acid + 0.0001 ximenic acid  (extracellular)

22. HMR 0240 (HMR_0240)
   (10Z)-heptadecenoic acid [extracellular] => (10Z)-heptadecenoic acid [cytosol]
   Genes: SLC27A1 or SLC27A3 or FABP5 or SLC27A4 or FABP6

23. HMR 0428 (HMR_0428)
   (11Z,14Z)-eicosadienoic acid [extracellular] => (11Z,14Z)-eicosadienoic acid [cytosol]
   Genes: SLC27A1 or SLC27A3 or FABP5 or SLC27A4 or FABP6

24. HMR 0380 (HMR_0380)
   (11Z,14Z,17Z)-eicosatrienoic acid [extracellular] => (11Z,14Z,17Z)-eicosatrienoic acid [cytosol]
   Genes: SLC27A1 or SLC27A3 or FABP5 or SLC27A4 or FABP6

25. HMR 0288 (HMR_0288)
   (13Z)-eicosenoic acid [extracellular] => (13Z)-eicosenoic acid [cytosol]
   Genes: SLC27A1 or SLC27A3 or FABP5 or SLC27A4 or FABP6

26. HMR 0254 (HMR_0254)
   (13Z)-octadecenoic acid [extracellular] => (13Z)-octadecenoic acid [cytosol]
   Genes: SLC27A1 or SLC27A3 or FABP5 or SLC27A4 or FABP6

27. HMR 0432 (HMR_0432)
   (13Z,16Z)-docosadienoic acid [extracellular] => (13Z,16Z)-docosadienoic acid [cytosol]
   Genes: SLC27A1 or SLC27A3 or FABP5 or SLC27A4 or FABP6

28. HMR_0424
   (4Z,7Z,10Z,13Z,16Z)-DPA [extracellular] => (4Z,7Z,10Z,13Z,16Z)-DPA [cytosol]
   Genes: SLC27A1 or SLC27A3 or FABP5 or SLC27A4 or FABP6

29. HMR_0274
   (6Z,9Z)-octadecadienoic acid [extracellular] => (6Z,9Z)-octadecadienoic acid [cytosol]
   Genes: SLC27A1 or SLC27A3 or FABP5 or SLC27A4 or FABP6

30. HMR_0420
   (6Z,9Z,12Z,15Z,18Z)-TPA [extracellular] => (6Z,9Z,12Z,15Z,18Z)-TPA [cytosol]
   Genes: SLC27A1 or SLC27A3 or FABP5 or SLC27A4 or FABP6

31. HMR_0372
   (6Z,9Z,12Z,15Z,18Z,21Z)-THA [extracellular] => (6Z,9Z,12Z,15Z,18Z,21Z)-THA [cytosol]
   Genes: SLC27A1 or SLC27A3 or FABP5 or SLC27A4 or FABP6

32. HMR 0270 (HMR_0270)
   (7Z)-octadecenoic acid [extracellular] => (7Z)-octadecenoic acid [cytosol]
   Genes: SLC27A1 or SLC27A3 or FABP5 or SLC27A4 or FABP6

33. HMR 0203 (HMR_0203)
   (7Z)-tetradecenoic acid [extracellular] => (7Z)-tetradecenoic acid [cytosol]
   Genes: SLC27A1 or SLC27A3 or FABP5 or SLC27A4 or FABP6

34. HMR_0199
   (9E)-tetradecenoic acid [extracellular] => (9E)-tetradecenoic acid [cytosol]
   Genes: SLC27A1 or SLC27A3 or FABP5 or SLC27A4 or FABP6

35. HMR_0416
   (9Z,12Z,15Z,18Z)-TTA [extracellular] => (9Z,12Z,15Z,18Z)-TTA [cytosol]
   Genes: SLC27A1 or SLC27A3 or FABP5 or SLC27A4 or FABP6

36. HMR_0368
   (9Z,12Z,15Z,18Z,21Z)-TPA [extracellular] => (9Z,12Z,15Z,18Z,21Z)-TPA [cytosol]
   Genes: SLC27A1 or SLC27A3 or FABP5 or SLC27A4 or FABP6

37. HMR 0388 (HMR_0388)
   10,13,16,19-docosatetraenoic acid [extracellular] => 10,13,16,19-docosatetraenoic acid [cytosol]
   Genes: SLC27A1 or SLC27A3 or FABP5 or SLC27A4 or FABP6

38. HMR 0436 (HMR_0436)
   10,13,16-docosatriynoic acid [extracellular] => 10,13,16-docosatriynoic acid [cytosol]
   Genes: SLC27A1 or SLC27A3 or FABP5 or SLC27A4 or FABP6

39. HMR 0392 (HMR_0392)
   12,15,18,21-tetracosatetraenoic acid [extracellular] => 12,15,18,21-tetracosatetraenoic acid [cytosol]
   Genes: SLC27A1 or SLC27A3 or FABP5 or SLC27A4 or FABP6

40. HMR 0384 (HMR_0384)
   13,16,19-docosatrienoic acid [extracellular] => 13,16,19-docosatrienoic acid [cytosol]
   Genes: SLC27A1 or SLC27A3 or FABP5 or SLC27A4 or FABP6

41. HMR 0232 (HMR_0232)
   7-palmitoleic acid [extracellular] => 7-palmitoleic acid [cytosol]
   Genes: SLC27A1 or SLC27A3 or FABP5 or SLC27A4 or FABP6

42. HMR 0300 (HMR_0300)
   8,11-eicosadienoic acid [extracellular] => 8,11-eicosadienoic acid [cytosol]
   Genes: SLC27A1 or SLC27A3 or FABP5 or SLC27A4 or FABP6

43. HMR 0296 (HMR_0296)
   9-eicosenoic acid [extracellular] => 9-eicosenoic acid [cytosol]
   Genes: SLC27A1 or SLC27A3 or FABP5 or SLC27A4 or FABP6

44. HMR 0244 (HMR_0244)
   9-heptadecylenic acid [extracellular] => 9-heptadecylenic acid [cytosol]
   Genes: SLC27A1 or SLC27A3 or FABP5 or SLC27A4 or FABP6

45. HMR_0412
   adrenic acid [extracellular] => adrenic acid [cytosol]
   Genes: SLC27A1 or SLC27A3 or FABP5 or SLC27A4 or FABP6

46. HMR_8944, EC 6.2.1.-
   adrenic acid [extracellular] + Na+ [extracellular] => adrenic acid [cytosol] + Na+ [cytosol]
   Genes: SLC27A1 or SLC27A3 or SLC27A4

47. HMR_0408
   arachidonate [extracellular] => arachidonate [cytosol]
   Genes: SLC27A1 or SLC27A3 or FABP5 or SLC27A4 or FABP6
   Evidence: PMID 12883891, 12856180, 11023036, 1554704, 18021224, 4553030, 793184, 8725559, 8781017, 12739169

48. ATP-Binding Cassette (ABC) Tcdb:3.A.1.203.3 (r2497)
   arachidonate [cytosol] + ATP [cytosol] + H2O [cytosol] => ADP [cytosol] + arachidonate [peroxisome] + H+ [cytosol] + Pi [cytosol]
   Genes: ABCD1
   Evidence: PMID 18619829

49. HMR_8943, EC 6.2.1.-
   arachidonate [extracellular] + Na+ [extracellular] => arachidonate [cytosol] + Na+ [cytosol]
   Genes: SLC27A1 or SLC27A3 or SLC27A4

50. Arachidonate (N-C18:1) Transport by FATP (ARACHDFATPtc)
   arachidonate [extracellular] + ATP [cytosol] + CoA [cytosol] => AMP [cytosol] + arachidonyl-CoA [cytosol] + PPi [cytosol]
   Genes: SLC27A1 or SLC27A4

51. HMR_3014
   arachidonyl-CoA [cytosol] + ATP [cytosol] + H2O [cytosol] => ADP [cytosol] + arachidonyl-CoA [peroxisome] + H+ [cytosol] + Pi [cytosol]
   Genes: IDH3G or ABCD1 or SLC6A8 or SSR4 or BCAP31
   Evidence: PMID 18619829

52. HMR_0312
   behenic acid [extracellular] => behenic acid [cytosol]
   Genes: SLC27A1 or SLC27A3 or FABP5 or SLC27A4 or FABP6

53. HMR_0340
   cerotic acid [extracellular] => cerotic acid [cytosol]
   Genes: SLC27A1 or SLC27A3 or FABP5 or SLC27A4 or FABP6

54. HMR 0322 (HMR_0322)
   cis-cetoleic acid [extracellular] => cis-cetoleic acid [cytosol]
   Genes: SLC27A1 or SLC27A3 or FABP5 or SLC27A4 or FABP6

55. HMR_0318
   cis-erucic acid [extracellular] => cis-erucic acid [cytosol]
   Genes: SLC27A1 or SLC27A3 or FABP5 or SLC27A4 or FABP6

56. HMR 0292 (HMR_0292)
   cis-gondoic acid [extracellular] => cis-gondoic acid [cytosol]
   Genes: SLC27A1 or SLC27A3 or FABP5 or SLC27A4 or FABP6

57. Transport of 11-Cis-Eicosenoate, Active (CE2510ABCt)
   ATP [cytosol] + cis-gondoic acid [extracellular] + H2O [cytosol] => ADP [cytosol] + cis-gondoic acid [cytosol] + H+ [cytosol] + Pi [cytosol]
   Genes: SLC27A5 or SLC27A1 or SLC27A2 or SLC27A3 or SLC27A4
   Evidence: PMID 16868315, 17901542, 17495600

58. HMR_0258
   cis-vaccenic acid [extracellular] => cis-vaccenic acid [cytosol]
   Genes: SLC27A1 or SLC27A3 or FABP5 or SLC27A4 or FABP6

59. HMR_0376
   DHA [extracellular] => DHA [cytosol]
   Genes: SLC27A1 or SLC27A3 or FABP5 or SLC27A4 or FABP6

60. HMR_8945, EC 6.2.1.-
   DHA [extracellular] + Na+ [extracellular] => DHA [cytosol] + Na+ [cytosol]
   Genes: SLC27A1 or SLC27A3 or SLC27A4

61. HMR_0404
   dihomo-gamma-linolenate [extracellular] => dihomo-gamma-linolenate [cytosol]
   Genes: SLC27A1 or SLC27A3 or FABP5 or SLC27A4 or FABP6
   Evidence: PMID 12856180, 12883891, 11023036, 1554704, 18021224, 4553030, 793184, 8725559, 8781017, 12739169

62. HMR_0364
   DPA [extracellular] => DPA [cytosol]
   Genes: SLC27A1 or SLC27A3 or FABP5 or SLC27A4 or FABP6

63. HMR_0282
   eicosanoate [extracellular] => eicosanoate [cytosol]
   Genes: SLC27A1 or SLC27A3 or FABP5 or SLC27A4 or FABP6

64. HMR_8942, EC 6.2.1.-
   eicosanoate [extracellular] + Na+ [extracellular] => eicosanoate [cytosol] + Na+ [cytosol]
   Genes: SLC27A1 or SLC27A3 or SLC27A4

65. HMR_0266
   elaidate [extracellular] => elaidate [cytosol]
   Genes: SLC27A1 or SLC27A3 or FABP5 or SLC27A4 or FABP6
   Evidence: PMID 12856180, 12883891, 11023036, 1554704, 18021224, 4553030, 793184, 8725559, 8781017, 12739169

66. HMR_0360
   EPA [extracellular] => EPA [cytosol]
   Genes: SLC27A1 or SLC27A3 or FABP5 or SLC27A4 or FABP6

67. HMR_2575
   EPA [cytosol] <=> EPA [peroxisome]

68. HMR_2564
   EPA [cytosol] <=> EPA [nucleus]

69. Prostaglandin-Endoperoxide Synthase (HMR_2585), EC 1.14.99.1
   EPA + H+ + NADPH + O2 => (18R)-HEPE + H2O + NADP+  (cytosol)
   Genes: PTGS1

70. Transport (ATP-Dependent) into Extracellular Space (CE7090te), EC 3.6.3.44
   (18R)-HEPE [cytosol] + ATP [cytosol] + H2O [cytosol] => ADP [cytosol] + H+ [cytosol] + Pi [cytosol] + (18R)-HEPE [extracellular]
   Genes: ABCC1 or ABCC4
   Evidence: PMID 18353444, 23945567

71. HMR_0400
   gamma-linolenate [extracellular] => gamma-linolenate [cytosol]
   Genes: SLC27A1 or SLC27A3 or FABP5 or SLC27A4 or FABP6
   Evidence: PMID 12883891, 12856180, 11023036, 1554704, 18021224, 4553030, 793184, 8725559, 8781017, 12739169

72. HMR 0308 (HMR_0308)
   henicosanoic acid [extracellular] => henicosanoic acid [cytosol]
   Genes: SLC27A1 or SLC27A3 or FABP5 or SLC27A4 or FABP6

73. HMR_0187
   lauric acid [extracellular] => lauric acid [cytosol]
   Genes: SLC27A1 or SLC27A3 or FABP5 or SLC27A4 or FABP6
   Evidence: PMID 12856180, 12883891, 11023036, 1554704, 18021224, 4553030, 793184, 8725559, 8781017, 12739169

74. HMR_0190
   ATP [cytosol] + H2O [cytosol] + lauric acid [cytosol] => ADP [cytosol] + H+ [cytosol] + lauric acid [extracellular] + Pi [cytosol]
   Genes: CA9 or NAE1 or AP1G1 or CA13
   Evidence: PMID 16858612

75. HMR_0330
   lignocerate [extracellular] => lignocerate [cytosol]
   Genes: SLC27A1 or SLC27A3 or FABP5 or SLC27A4 or FABP6
   Evidence: PMID 12856180, 12883891, 11023036, 1554704, 18021224, 4553030, 793184, 8725559, 8781017, 12739169

76. HMR_8946, EC 6.2.1.-
   lignocerate [extracellular] + Na+ [extracellular] => lignocerate [cytosol] + Na+ [cytosol]
   Genes: SLC27A1 or SLC27A3 or SLC27A4

77. Lignocerate Transport by FATP (LGNCFATPtc)
   ATP [cytosol] + CoA [cytosol] + lignocerate [extracellular] => AMP [cytosol] + PPi [cytosol] + tetracosanoyl-CoA [cytosol]
   Genes: SLC27A1 or SLC27A2

78. HMR_3019
   tetracosanoyl-CoA [cytosol] <=> tetracosanoyl-CoA [peroxisome]
   Genes: ABCD1

79. HMR_0396
   linoleate [extracellular] => linoleate [cytosol]
   Genes: SLC27A1 or SLC27A3 or FABP5 or SLC27A4 or FABP6
   Evidence: PMID 12883891, 12856180, 11023036, 1554704, 18021224, 4553030, 793184, 8725559, 8781017, 12739169

80. HMR 0019 (HMR_0019)
   cholesterol-ester pool [extracellular] => cholesterol-ester pool [lysosome]
   Genes: SCARB1

81. HMR 0164 (HMR_0164)
   valeric acid [extracellular] <=> valeric acid [cytosol]
   Genes: SLC27A1 or SLC27A3 or FABP5 or SLC27A4 or FABP6

82. HMR 0167 (HMR_0167)
   hexanoic acid [extracellular] <=> hexanoic acid [cytosol]
   Genes: SLC27A1 or SLC27A3 or FABP5 or SLC27A4 or FABP6

83. HMR 0170 (HMR_0170)
   heptylic acid [extracellular] <=> heptylic acid [cytosol]
   Genes: SLC27A1 or SLC27A3 or FABP5 or SLC27A4 or FABP6

84. HMR_0173
   octanoic acid [extracellular] <=> octanoic acid [cytosol]
   Genes: SLC27A1 or SLC27A3 or FABP5 or SLC27A4 or FABP6

85. HMR 0176 (HMR_0176)
   nonanoic acid [extracellular] <=> nonanoic acid [cytosol]
   Genes: SLC27A1 or SLC27A3 or FABP5 or SLC27A4 or FABP6

86. HMR_0179
   decanoic acid [extracellular] <=> decanoic acid [cytosol]
   Genes: SLC27A1 or SLC27A3 or FABP5 or SLC27A4 or FABP6
   Evidence: PMID 12856180, 12883891, 11023036, 1554704, 18021224, 4553030, 793184, 8725559, 8781017, 12739169

87. HMR 0183 (HMR_0183)
   undecylic acid [extracellular] <=> undecylic acid [cytosol]
   Genes: SLC27A1 or SLC27A3 or FABP5 or SLC27A4 or FABP6

88. HMR_0440
   phytanic acid [extracellular] => phytanic acid [cytosol]

89. HMR 0770 (HMR_0770)
   glucosylceramide pool [cytosol] <=> glucosylceramide pool [extracellular]
   Genes: GLTP

90. HMR_1082
   leukotriene C4 [cytosol] => leukotriene C4 [extracellular]
   Genes: ABCC1
   Evidence: PMID 2753893, 10064732

91. HMR_1911
   ATP [cytosol] + cholesterol [cytosol] + H2O [cytosol] => ADP [cytosol] + cholesterol [extracellular] + H+ [cytosol] + Pi [cytosol]
   Genes: ABCG1
   Evidence: PMID 12663868, 16622704, 17404808

92. HMR_1919, EC 2.8.2.2
   cholesterol + PAPS => cholesterol-sulfate + H+ + PAP  (cytosol)
   Genes: SULT1A3

93. HMR 7949 (HMR_7949)
   cholesterol-sulfate [cytosol] <=> cholesterol-sulfate [endoplasmic reticulum]

94. HMR_3858
   D-lactate [extracellular] + H+ [extracellular] => D-lactate [cytosol] + H+ [cytosol]
   Genes: SLC16A6 or SLC16A7 or SLC16A3 or SLC16A1

95. HMR_8513
   D-lactate [cytosol] + H+ [cytosol] <=> D-lactate [mitochondria] + H+ [mitochondria]
   Genes: SLC16A1

96. HMR_3959
   O2- [cytosol] <=> O2- [extracellular]

97. HMR_4321
   fructose [cytosol] <=> fructose [extracellular]
   Genes: SLC2A11 or SLC2A8 or SLC2A5
   Evidence: PMID 12750891

98. HMR_4721
   Na+ [extracellular] + pantothenate [extracellular] => Na+ [cytosol] + pantothenate [cytosol]
   Genes: SLC5A6
   Evidence: PMID 10334869, 12603856, 17024033, 9516450

99. HMR_4847
   adenine [cytosol] <=> adenine [extracellular]
   Genes: SLC29A2
   Evidence: PMID 12838422, 168203, 3728675, 8438778, 12006583, 14747464, 16595656, 17187757, 17279066, 6778226, 7479738, 7419607, 1260500

100. HMR_4848
   hypoxanthine [cytosol] <=> hypoxanthine [extracellular]
   Genes: SLC29A2
   Evidence: PMID 12838422, 168203, 3728675, 8438778, 12006583, 14747464, 16595656, 17187757, 17279066, 6778226, 7479738, 7419607, 1260500

101. HMR_4858
   galactose [cytosol] <=> galactose [extracellular]
   Genes: SLC2A3 or SLC2A1 or SLC2A8
   Evidence: PMID 11780753, 11882499, 12750891, 16669350, 1701966, 3399500

102. HMR_4882
   uracil [cytosol] <=> uracil [extracellular]
   Genes: SLC29A2
   Evidence: PMID 12838422, 168203, 3728675, 8438778, 12006583, 14747464, 16595656, 17187757, 17279066, 6778226, 7479738, 7419607, 1260500

103. HMR_4885
   H2O [cytosol] <=> H2O [extracellular]
   Genes: AQP3
   Evidence: PMID 3888072, 4684694

104. HMR_4896
   O2 [cytosol] <=> O2 [extracellular]

105. HMR_4911
   3 Na+ [extracellular] + 2 Pi [extracellular] => 3 Na+ [cytosol] + 2 Pi [cytosol]
   Genes: SLC20A1 or SLC20A2

106. HMR_4912
   2 Na+ [extracellular] + Pi [extracellular] => 2 Na+ [cytosol] + Pi [cytosol]
   Genes: SLC20A1 or SLC20A2

107. HMR_4919
   CO2 [cytosol] <=> CO2 [extracellular]
   Evidence: PMID 3888072, 911815

108. HMR_4947
   UTP [cytosol] <=> UTP [extracellular]
   Evidence: PMID 179827, 9305892

109. HMR_4954
   choline [cytosol] <=> choline [extracellular]
   Genes: SLC44A1 or SLC44A2 or SLC44A5 or SLC44A3 or SLC22A5
   Evidence: PMID 16636297, 18632827, 8707261

110. HMR_4973
   mannose [cytosol] <=> mannose [extracellular]
   Genes: SLC2A3 or SLC2A1
   Evidence: PMID 12750891

111. HMR_4980
   thymine [cytosol] <=> thymine [extracellular]
   Genes: SLC29A2
   Evidence: PMID 12838422, 168203, 3728675, 8438778, 12006583, 14747464, 16595656, 17187757, 17279066, 6778226, 7479738, 7419607, 1260500

112. HMR_4985
   guanine [cytosol] <=> guanine [extracellular]
   Genes: SLC29A2
   Evidence: PMID 12838422, 168203, 3728675, 8438778, 12006583, 14747464, 16595656, 17187757, 17279066, 6778226, 7479738, 7419607, 1260500

113. HMR_4993
   pyridoxine [cytosol] <=> pyridoxine [extracellular]
   Evidence: PMID 14977409

114. HMR_4994
   spermidine [cytosol] <=> spermidine [extracellular]
   Genes: SLC22A1
   Evidence: PMID 1526979

115. HMR_4996
   glucosamine [extracellular] => glucosamine [cytosol]
   Genes: SLC2A1
   Evidence: PMID 12750891

116. HMR_4999
   histamine [cytosol] <=> histamine [extracellular]
   Genes: SLC22A1
   Evidence: PMID 12883891

117. HMR_5000
   ethanol [cytosol] <=> ethanol [extracellular]

118. HMR_5003
   cytidine [cytosol] <=> cytidine [extracellular]
   Genes: SLC29A1 or SLC29A2
   Evidence: PMID 12838422, 12006583, 14747464, 16595656, 17187757, 17279066, 7479738

119. HMR_5008
   deoxyuridine [cytosol] <=> deoxyuridine [extracellular]
   Genes: SLC29A1 or SLC29A2
   Evidence: PMID 12838422, 12006583, 14747464, 16595656, 17187757, 17279066, 7479738

120. HMR_5010
   pyridoxamine [cytosol] <=> pyridoxamine [extracellular]
   Evidence: PMID 14977409

121. HMR_5013
   spermine [cytosol] <=> spermine [extracellular]
   Genes: SLC22A1
   Evidence: PMID 1526979

122. HMR_5021
   ascorbate [extracellular] + Na+ [extracellular] => ascorbate [cytosol] + Na+ [cytosol]
   Genes: SLC23A2 or SLC23A1
   Evidence: PMID 14977409

123. HMR_5029
   glucose [cytosol] <=> glucose [extracellular]
   Genes: SLC2A3 or SLC2A1 or SLC2A11 or SLC2A8 or SLC2A5 or SLC2A12 or SLC2A6
   Evidence: PMID 11780753, 11780754, 11882499, 16314530, 16669350, 9770484

124. HMR_5034
   thymidine [cytosol] <=> thymidine [extracellular]
   Genes: SLC29A1 or SLC29A2
   Evidence: PMID 12838422, 12006583, 14747464, 16595656, 17187757, 17279066, 7479738

125. HMR_5035
   uridine [cytosol] <=> uridine [extracellular]
   Genes: SLC29A1 or SLC29A2
   Evidence: PMID 12838422, 12006583, 14747464, 16595656, 17187757, 17279066, 7479738

126. HMR_5237
   LDL remnant [extracellular] => LDL remnant [lysosome]

127. HMR_5246
   chylomicron remnant [extracellular] => chylomicron remnant [lysosome]
   Genes: LDLR

128. HMR_5296
   methanol [cytosol] <=> methanol [extracellular]

129. HMR_5328
   aspartate [extracellular] + Na+ [extracellular] => aspartate [cytosol] + Na+ [cytosol]
   Genes: SLC25A20
   Evidence: PMID 10823827

130. HMR_3863
   3-sulfinoalanine [cytosol] + aspartate [mitochondria] <=> 3-sulfinoalanine [mitochondria] + aspartate [cytosol]
   Genes: SLC25A13 or SLC25A12

131. HMR 3864 (HMR_3864)
   3-sulfinoalanine [mitochondria] + glutamate [cytosol] + H+ [inner mitochondria] => 3-sulfinoalanine [cytosol] + glutamate [mitochondria] + H+ [mitochondria]
   Genes: SLC25A13 or SLC25A12

132. HMR_4963
   glutamate [mitochondria] + proline [cytosol] => glutamate [cytosol] + proline [mitochondria]
   Evidence: PMID 11004451, 8898903

133. HMR_4931
   cystine [extracellular] + glutamate [cytosol] => cystine [cytosol] + glutamate [extracellular]
   Genes: SLC7A11 and SLC3A2
   Evidence: PMID 14770309, 14770310

134. HMR_5330
   glutamate [extracellular] + Na+ [extracellular] => glutamate [cytosol] + Na+ [cytosol]
   Genes: SLC25A20
   Evidence: PMID 10823827

135. HMR_3825
   aspartate [mitochondria] + glutamate [cytosol] + H+ [inner mitochondria] => aspartate [cytosol] + glutamate [mitochondria] + H+ [mitochondria]
   Genes: SLC25A13 or SLC25A12
   Evidence: PMID 14598172, 18406340

136. HMR_5122
   glutamate [cytosol] + H+ [cytosol] => glutamate [mitochondria] + H+ [mitochondria]
   Genes: SLC25A22
   Evidence: PMID 14598172, 8132483

137. Glutamate Intake by System Asct-1 Transporter (GLUPROASCT1)
   glutamate [extracellular] + Na+ [extracellular] + proline [cytosol] => glutamate [cytosol] + Na+ [cytosol] + proline [extracellular]
   Genes: SLC1A4
   Evidence: PMID 14502423, 11824937

138. HMR_5322
   Na+ [extracellular] + proline [extracellular] => Na+ [cytosol] + proline [cytosol]
   Genes: SLC6A15 or SLC38A1 or SLC38A2
   Evidence: PMID 12845534, 10823827, 11452978, 15632147

139. HMR_5087
   proline [cytosol] => proline [extracellular]
   Genes: SLC7A8 or SLC7A5 or SLC36A1 or SLC7A1 or SLC43A1 or SLC7A7 or SLC43A2
   Evidence: PMID 12930836, 16288981, 911815, 10049700, 10574970, 11389679, 11557028, 11564694, 12824232, 14574404

140. HMR_5467
   glycine [cytosol] + proline [extracellular] <=> glycine [extracellular] + proline [cytosol]
   Genes: SLC7A5
   Evidence: PMID 14770309, 14770310

141. HMR_5076
   glycine [extracellular] => glycine [cytosol]
   Genes: (SLC7A8 and SLC3A2) or SLC7A5 or SLC36A1 or SLC7A1 or SLC43A1 or SLC7A7 or SLC43A2
   Evidence: PMID 12930836, 16288981, 911815, 10049700, 10574970, 11389679, 11557028, 11564694, 12824232, 14574404

142. HMR_5458
   alanine [cytosol] + glycine [extracellular] <=> alanine [extracellular] + glycine [cytosol]
   Genes: SLC7A5 or SLC3A2
   Evidence: PMID 14770309, 14770310

143. HMR_5077
   alanine [extracellular] => alanine [cytosol]
   Genes: (SLC7A8 and SLC3A2) or SLC7A5 or SLC36A1 or SLC7A1 or SLC43A1 or SLC7A7 or SLC43A2
   Evidence: PMID 12930836, 16288981, 911815, 10049700, 10574970, 11389679, 11557028, 11564694, 12824232, 14574404

144. HMR_5473
   alanine [cytosol] + glutamine [extracellular] <=> alanine [extracellular] + glutamine [cytosol]
   Genes: SLC7A5 or SLC3A2
   Evidence: PMID 14770309, 14770310

145. HMR_5305
   alanine [extracellular] + Na+ [extracellular] => alanine [cytosol] + Na+ [cytosol]
   Genes: SLC6A15 or SLC1A5 or SLC38A1 or SLC1A4 or SLC38A2 or SLC7A1
   Evidence: PMID 12845534, 10823827, 11452978, 15632147

146. HMR_5474
   alanine [cytosol] + serine [extracellular] <=> alanine [extracellular] + serine [cytosol]
   Genes: SLC7A5
   Evidence: PMID 14770309, 14770310

147. HMR_5307
   alanine [extracellular] + H+ [cytosol] + 2 Na+ [extracellular] => alanine [cytosol] + H+ [extracellular] + 2 Na+ [cytosol]
   Genes: SLC38A5

148. HMR_5475
   alanine [cytosol] + methionine [extracellular] <=> alanine [extracellular] + methionine [cytosol]
   Genes: SLC7A5
   Evidence: PMID 14770309, 14770310

149. HMR_5476
   alanine [cytosol] + tryptophan [extracellular] <=> alanine [extracellular] + tryptophan [cytosol]
   Genes: SLC7A5
   Evidence: PMID 14770309, 14770310

150. HMR_5477
   alanine [cytosol] + phenylalanine [extracellular] <=> alanine [extracellular] + phenylalanine [cytosol]
   Genes: SLC7A5
   Evidence: PMID 14770309, 14770310

151. HMR_5478
   alanine [cytosol] + tyrosine [extracellular] <=> alanine [extracellular] + tyrosine [cytosol]
   Genes: SLC7A5
   Evidence: PMID 14770309, 14770310

152. HMR_5479
   alanine [cytosol] + cysteine [extracellular] <=> alanine [extracellular] + cysteine [cytosol]
   Genes: SLC7A5
   Evidence: PMID 14770309, 14770310

153. HMR_5480
   alanine [cytosol] + leucine [extracellular] <=> alanine [extracellular] + leucine [cytosol]
   Genes: SLC7A5
   Evidence: PMID 14770309, 14770310

154. HMR_5481
   alanine [cytosol] + proline [extracellular] <=> alanine [extracellular] + proline [cytosol]
   Genes: SLC7A5
   Evidence: PMID 14770309, 14770310

155. HMR_5482
   alanine [cytosol] + asparagine [extracellular] <=> alanine [extracellular] + asparagine [cytosol]
   Genes: SLC7A5
   Evidence: PMID 14770309, 14770310

156. HMR_5483
   alanine [cytosol] + valine [extracellular] <=> alanine [extracellular] + valine [cytosol]
   Genes: SLC7A5
   Evidence: PMID 14770309, 14770310

157. HMR_5484
   alanine [cytosol] + threonine [extracellular] <=> alanine [extracellular] + threonine [cytosol]
   Genes: SLC7A5
   Evidence: PMID 14770309, 14770310

158. HMR_5485
   alanine [cytosol] + homoserine [extracellular] <=> alanine [extracellular] + homoserine [cytosol]
   Genes: SLC7A5
   Evidence: PMID 14770309, 14770310

159. HMR_5486
   alanine [cytosol] + isoleucine [extracellular] <=> alanine [extracellular] + isoleucine [cytosol]
   Genes: SLC7A5
   Evidence: PMID 14770309, 14770310

160. HMR_5602
   alanine [extracellular] + glycine [cytosol] + Na+ [extracellular] => alanine [cytosol] + glycine [extracellular] + Na+ [cytosol]
   Genes: SLC7A6 or SLC7A5
   Evidence: PMID 14770309, 14770310

161. HMR_5587
   alanine [cytosol] + glycine [extracellular] + Na+ [extracellular] => alanine [extracellular] + glycine [cytosol] + Na+ [cytosol]
   Genes: SLC7A6 or SLC7A5
   Evidence: PMID 14770309, 14770310

162. HMR_5603
   alanine [extracellular] + glutamine [cytosol] + Na+ [extracellular] => alanine [cytosol] + glutamine [extracellular] + Na+ [cytosol]
   Genes: SLC7A6 or SLC1A5
   Evidence: PMID 14770309, 14770310

163. HMR_5618
   alanine [cytosol] + glutamine [extracellular] + Na+ [extracellular] => alanine [extracellular] + glutamine [cytosol] + Na+ [cytosol]
   Genes: SLC7A6 or SLC1A5
   Evidence: PMID 14770309, 14770310

164. HMR_5604
   alanine [extracellular] + Na+ [extracellular] + serine [cytosol] => alanine [cytosol] + Na+ [cytosol] + serine [extracellular]
   Genes: SLC7A6 or SLC1A5 or SLC1A4
   Evidence: PMID 14770309, 14770310

165. HMR_5633
   alanine [cytosol] + Na+ [extracellular] + serine [extracellular] => alanine [extracellular] + Na+ [cytosol] + serine [cytosol]
   Genes: SLC7A6 or SLC1A5 or SLC1A4
   Evidence: PMID 14770309, 14770310

166. HMR_5605
   alanine [extracellular] + methionine [cytosol] + Na+ [extracellular] => alanine [cytosol] + methionine [extracellular] + Na+ [cytosol]
   Genes: SLC7A6 or SLC7A5
   Evidence: PMID 14770309, 14770310

167. HMR_5648
   alanine [cytosol] + methionine [extracellular] + Na+ [extracellular] => alanine [extracellular] + methionine [cytosol] + Na+ [cytosol]
   Genes: SLC7A6 or SLC7A5
   Evidence: PMID 14770309, 14770310

168. HMR_5606
   alanine [extracellular] + Na+ [extracellular] + tryptophan [cytosol] => alanine [cytosol] + Na+ [cytosol] + tryptophan [extracellular]
   Genes: SLC7A6 or SLC7A5
   Evidence: PMID 14770309, 14770310

169. HMR_5663
   alanine [cytosol] + Na+ [extracellular] + tryptophan [extracellular] => alanine [extracellular] + Na+ [cytosol] + tryptophan [cytosol]
   Genes: SLC7A6 or SLC7A5
   Evidence: PMID 14770309, 14770310

170. HMR_5607
   alanine [extracellular] + Na+ [extracellular] + phenylalanine [cytosol] => alanine [cytosol] + Na+ [cytosol] + phenylalanine [extracellular]
   Genes: SLC7A6 or SLC7A5
   Evidence: PMID 14770309, 14770310

171. HMR_5678
   alanine [cytosol] + Na+ [extracellular] + phenylalanine [extracellular] => alanine [extracellular] + Na+ [cytosol] + phenylalanine [cytosol]
   Genes: SLC7A6
   Evidence: PMID 14770309, 14770310

172. HMR_5608
   alanine [extracellular] + Na+ [extracellular] + tyrosine [cytosol] => alanine [cytosol] + Na+ [cytosol] + tyrosine [extracellular]
   Genes: SLC7A6 or SLC7A5
   Evidence: PMID 14770309, 14770310

173. HMR_5693
   alanine [cytosol] + Na+ [extracellular] + tyrosine [extracellular] => alanine [extracellular] + Na+ [cytosol] + tyrosine [cytosol]
   Genes: SLC7A6
   Evidence: PMID 14770309, 14770310

174. HMR_5609
   alanine [extracellular] + cysteine [cytosol] + Na+ [extracellular] => alanine [cytosol] + cysteine [extracellular] + Na+ [cytosol]
   Genes: SLC7A6 or SLC1A5 or SLC1A4
   Evidence: PMID 14770309, 14770310

175. HMR_5708
   alanine [cytosol] + cysteine [extracellular] + Na+ [extracellular] => alanine [extracellular] + cysteine [cytosol] + Na+ [cytosol]
   Genes: SLC7A6 or SLC1A5 or SLC1A4
   Evidence: PMID 14770309, 14770310

176. HMR_5610
   alanine [extracellular] + leucine [cytosol] + Na+ [extracellular] => alanine [cytosol] + leucine [extracellular] + Na+ [cytosol]
   Genes: SLC7A6 or SLC7A5
   Evidence: PMID 14770309, 14770310

177. HMR_5723
   alanine [cytosol] + leucine [extracellular] + Na+ [extracellular] => alanine [extracellular] + leucine [cytosol] + Na+ [cytosol]
   Genes: SLC7A6
   Evidence: PMID 14770309, 14770310

178. HMR_5611
   alanine [extracellular] + Na+ [extracellular] + proline [cytosol] => alanine [cytosol] + Na+ [cytosol] + proline [extracellular]
   Genes: SLC7A6 or SLC7A5
   Evidence: PMID 14770309, 14770310

179. HMR_5738
   alanine [cytosol] + Na+ [extracellular] + proline [extracellular] => alanine [extracellular] + Na+ [cytosol] + proline [cytosol]
   Genes: SLC7A6
   Evidence: PMID 14770309, 14770310

180. HMR_5612
   alanine [extracellular] + asparagine [cytosol] + Na+ [extracellular] => alanine [cytosol] + asparagine [extracellular] + Na+ [cytosol]
   Genes: SLC7A6 or SLC1A5
   Evidence: PMID 14770309, 14770310

181. HMR_5753
   alanine [cytosol] + asparagine [extracellular] + Na+ [extracellular] => alanine [extracellular] + asparagine [cytosol] + Na+ [cytosol]
   Genes: SLC7A6 or SLC1A5
   Evidence: PMID 14770309, 14770310

182. HMR_5613
   alanine [extracellular] + Na+ [extracellular] + valine [cytosol] => alanine [cytosol] + Na+ [cytosol] + valine [extracellular]
   Genes: SLC7A6 or SLC7A5
   Evidence: PMID 14770309, 14770310

183. HMR_5768
   alanine [cytosol] + Na+ [extracellular] + valine [extracellular] => alanine [extracellular] + Na+ [cytosol] + valine [cytosol]
   Genes: SLC7A6
   Evidence: PMID 14770309, 14770310

184. HMR_5614
   alanine [extracellular] + Na+ [extracellular] + threonine [cytosol] => alanine [cytosol] + Na+ [cytosol] + threonine [extracellular]
   Genes: SLC7A6 or SLC1A5 or SLC1A4
   Evidence: PMID 14770309, 14770310

185. HMR_5783
   alanine [cytosol] + Na+ [extracellular] + threonine [extracellular] => alanine [extracellular] + Na+ [cytosol] + threonine [cytosol]
   Genes: SLC7A6 or SLC1A5 or SLC1A4
   Evidence: PMID 14770309, 14770310

186. HMR_5615
   alanine [extracellular] + homoserine [cytosol] + Na+ [extracellular] => alanine [cytosol] + homoserine [extracellular] + Na+ [cytosol]
   Genes: SLC7A6 or SLC7A5
   Evidence: PMID 14770309, 14770310

187. HMR_5798
   alanine [cytosol] + homoserine [extracellular] + Na+ [extracellular] => alanine [extracellular] + homoserine [cytosol] + Na+ [cytosol]
   Genes: SLC7A6
   Evidence: PMID 14770309, 14770310

188. HMR_5616
   alanine [extracellular] + isoleucine [cytosol] + Na+ [extracellular] => alanine [cytosol] + isoleucine [extracellular] + Na+ [cytosol]
   Genes: SLC7A6 or SLC7A5
   Evidence: PMID 14770309, 14770310

189. HMR_5813
   alanine [cytosol] + isoleucine [extracellular] + Na+ [extracellular] => alanine [extracellular] + isoleucine [cytosol] + Na+ [cytosol]
   Genes: SLC7A6
   Evidence: PMID 14770309, 14770310

190. HMR_5832
   alanine [extracellular] + lysine [cytosol] + Na+ [extracellular] => alanine [cytosol] + lysine [extracellular] + Na+ [cytosol]
   Genes: SLC7A6
   Evidence: PMID 14770309, 14770310

191. HMR_5113
   alanine [cytosol] => alanine [mitochondria]
   Genes: SFXN1
   Evidence: PMID 30442778

192. L-Alanine Reversible Transport via Proton Symport, Lysosomal (ALAt2rL)
   alanine [lysosome] + H+ [lysosome] <=> alanine [cytosol] + H+ [cytosol]
   Genes: SLC36A1
   Evidence: PMID 11390972, 11959859

193. Hydrolysis of Alanylalanine (ALAALACNc)
   H2O + D-Alanyl-D-Alanine <=> 2 alanine  (cytosol)
   Genes: CNDP2
   Evidence: PMID 6993048, 4919261, 20178671, 12473676

194. HMR_5071
   lysine [extracellular] => lysine [cytosol]
   Genes: SLC7A1
   Evidence: PMID 17466261, 7718542, 10049700, 10072483, 10391915, 10574970, 11004451, 11311135, 11389679, 11557028, 11564694, 11742812, 11827462, 12117417, 12824232, 14574404, 14770310, 7690540, 9751058, 9759917, 12883891, 16288981, 1904693, 4424190, 6432599, 9868191, 15465786, 16082501

195. HMR_5578
   arginine [cytosol] + lysine [extracellular] <=> arginine [extracellular] + lysine [cytosol]
   Genes: SLC7A6 or SLC7A5 or SLC3A2
   Evidence: PMID 14770309, 14770310

196. HMR_5068
   arginine [extracellular] => arginine [cytosol]
   Genes: SLC7A1
   Evidence: PMID 17466261, 7718542, 10049700, 10072483, 10391915, 10574970, 11004451, 11311135, 11389679, 11557028, 11564694, 11742812, 11827462, 12117417, 12824232, 14574404, 14770310, 7690540, 9751058, 9759917, 12883891, 16288981, 1904693, 4424190, 6432599, 9868191, 15465786, 16082501

197. HMR_5582
   arginine [cytosol] + ornithine [extracellular] <=> arginine [extracellular] + ornithine [cytosol]
   Genes: SLC7A6 or SLC7A5
   Evidence: PMID 14770309, 14770310

198. HMR_5583
   arginine [cytosol] + histidine [extracellular] <=> arginine [extracellular] + histidine [cytosol]
   Genes: SLC7A6 or SLC7A5
   Evidence: PMID 14770309, 14770310

199. HMR_5584
   arginine [cytosol] + citrulline [extracellular] <=> arginine [extracellular] + citrulline [cytosol]
   Genes: SLC7A6 or SLC7A5
   Evidence: PMID 14770309, 14770310

200. HMR_9592
   arginine [extracellular] + chloride [extracellular] + 2 Na+ [extracellular] => arginine [cytosol] + chloride [cytosol] + 2 Na+ [cytosol]
   Genes: SLC6A9

201. HMR_5828
   arginine [cytosol] + glycine [extracellular] + Na+ [extracellular] => arginine [extracellular] + glycine [cytosol] + Na+ [cytosol]
   Genes: SLC7A6
   Evidence: PMID 14770309, 14770310